modelSCE_Glucoseoxidase (edkerk/pcSecYeastSpecies): Reactions with no subsystem (part 86 of 128)
Organism: Saccharomyces cerevisiae S288C
21269 reactions and 874 genes.

- YPR167C_misfolding → YPR167C_subunit in the cytoplasm. YPR167C Misfolding, no gene assigned.
- 339 H2O + 339 ATP + YPR167C_subunit → 339 H+ + 339 phosphate + 22 L-glutamate + 4 L-methionine + 15 L-alanine + 15 L-glutamine + 339 ADP + 17 L-aspartate + 13 L-glycine + 8 L-arginine + 11 L-asparagine + 13 L-serine + 2 L-cysteine + 10 L-histidine + 20 L-isoleucine + 10 L-proline + 16 L-threonine + 5 L-tryptophan + 14 L-tyrosine + 25 L-leucine + 22 L-lysine + 11 L-phenylalanine + 9 L-valine in the cytoplasm. r_YPR167C_subunit_degradation, no gene assigned.
- YPR183W_peptide → YPR183W_translocate_1 in the cytoplasm. YPR183W_Post_translation_PSTA_sec_RAC_complex, no gene assigned.
- H2O + ATP + YPR183W_translocate_1 → H+ + phosphate + ADP + YPR183W_translocate_2 in the cytoplasm. YPR183W_Post_translation_PSTA_sec_Ssa1_Ydj1_Snl1_complex, no gene assigned.
- YPR183W_translocate_2 → YPR183W_translocate_3 in the cytoplasm. YPR183W_Post_translation_PSTA_sec_SEC61SEC63C_complex, no gene assigned.
- YPR184W_peptide → YPR184W_folding in the cytoplasm. YPR184W folding into c, no gene assigned.
- YPR184W_folding → YPR184W_misfolding in the cytoplasm. YPR184W Misfolding, no gene assigned.
- YPR184W_misfolding → YPR184W_subunit in the cytoplasm. YPR184W Misfolding, no gene assigned.
- 1996 H2O + 1996 ATP + YPR184W_subunit → 1996 H+ + 1996 phosphate + 94 L-glutamate + 27 L-methionine + 84 L-alanine + 41 L-glutamine + 1996 ADP + 110 L-aspartate + 93 L-glycine + 75 L-arginine + 89 L-asparagine + 123 L-serine + 20 L-cysteine + 41 L-histidine + 96 L-isoleucine + 84 L-proline + 67 L-threonine + 27 L-tryptophan + 78 L-tyrosine + 148 L-leucine + 86 L-lysine + 70 L-phenylalanine + 84 L-valine in the cytoplasm. r_YPR184W_subunit_degradation, no gene assigned.
- YPR192W_peptide → YPR192W_translocate_1 in the cytoplasm. YPR192W_Post_translation_PSTA_sec_RAC_complex, no gene assigned.
- H2O + ATP + YPR192W_translocate_1 → H+ + phosphate + ADP + YPR192W_translocate_2 in the cytoplasm. YPR192W_Post_translation_PSTA_sec_Ssa1_Ydj1_Snl1_complex, no gene assigned.
- YPR192W_translocate_2 → YPR192W_translocate_3 in the cytoplasm. YPR192W_Post_translation_PSTA_sec_SEC61SEC63C_complex, no gene assigned.
- 1802 H2O + 901 ATP + 901 GTP + 17 Ala-tRNA(Ala) + 16 Arg-tRNA(Arg) + 16 Asn-tRNA(Asn) + 25 Asp-tRNA(Asp) + 7 Cys-tRNA(Cys) + 15 Gln-tRNA(Gln) + 20 Glu-tRNA(Glu) + 22 Gly-tRNA(Gly) + 11 His-tRNA(His) + 40 Ile-tRNA(Ile) + 58 Leu-tRNA(Leu) + 38 Lys-tRNA(Lys) + 13 Met-tRNA(Met) + 22 Phe-tRNA(Phe) + 21 Pro-tRNA(Pro) + 31 Ser-tRNA(Ser) + 17 Thr-tRNA(Thr) + 8 Trp-tRNA(Trp) + 24 Tyr-tRNA(Tyr) + 29 Val-tRNA(Val) → 1802 H+ + 1802 phosphate + 901 ADP + 901 GDP + 17 tRNA(Ala) + 16 tRNA(Arg) + 16 tRNA(Asn) + 25 tRNA(Asp) + 7 tRNA(Cys) + 15 tRNA(Gln) + 20 tRNA(Glu) + 22 tRNA(Gly) + 11 tRNA(His) + 40 tRNA(Ile) + 58 tRNA(Leu) + 38 tRNA(Lys) + 13 tRNA(Met) + 22 tRNA(Phe) + 21 tRNA(Pro) + 31 tRNA(Ser) + 17 tRNA(Thr) + 8 tRNA(Trp) + 24 tRNA(Tyr) + 29 tRNA(Val) + YBR110W_peptide in the cytoplasm. r_YBR110W_peptide_translation, no gene assigned.
- 930 H2O + 465 ATP + 465 GTP + 10 Ala-tRNA(Ala) + 12 Arg-tRNA(Arg) + 9 Asn-tRNA(Asn) + 16 Asp-tRNA(Asp) + 4 Cys-tRNA(Cys) + 10 Gln-tRNA(Gln) + 19 Glu-tRNA(Glu) + 16 Gly-tRNA(Gly) + 3 His-tRNA(His) + 18 Ile-tRNA(Ile) + 19 Leu-tRNA(Leu) + 21 Lys-tRNA(Lys) + 7 Met-tRNA(Met) + 8 Phe-tRNA(Phe) + 11 Pro-tRNA(Pro) + 12 Ser-tRNA(Ser) + 13 Thr-tRNA(Thr) + 2 Trp-tRNA(Trp) + 5 Tyr-tRNA(Tyr) + 17 Val-tRNA(Val) → 930 H+ + 930 phosphate + 465 ADP + 465 GDP + 10 tRNA(Ala) + 12 tRNA(Arg) + 9 tRNA(Asn) + 16 tRNA(Asp) + 4 tRNA(Cys) + 10 tRNA(Gln) + 19 tRNA(Glu) + 16 tRNA(Gly) + 3 tRNA(His) + 18 tRNA(Ile) + 19 tRNA(Leu) + 21 tRNA(Lys) + 7 tRNA(Met) + 8 tRNA(Phe) + 11 tRNA(Pro) + 12 tRNA(Ser) + 13 tRNA(Thr) + 2 tRNA(Trp) + 5 tRNA(Tyr) + 17 tRNA(Val) + YBR111C_peptide in the cytoplasm. r_YBR111C_peptide_translation, no gene assigned.
- 5574 H2O + 2787 ATP + 2787 GTP + 91 Ala-tRNA(Ala) + 61 Arg-tRNA(Arg) + 80 Asn-tRNA(Asn) + 97 Asp-tRNA(Asp) + 14 Cys-tRNA(Cys) + 42 Gln-tRNA(Gln) + 75 Glu-tRNA(Glu) + 90 Gly-tRNA(Gly) + 26 His-tRNA(His) + 81 Ile-tRNA(Ile) + 142 Leu-tRNA(Leu) + 86 Lys-tRNA(Lys) + 22 Met-tRNA(Met) + 61 Phe-tRNA(Phe) + 74 Pro-tRNA(Pro) + 95 Ser-tRNA(Ser) + 86 Thr-tRNA(Thr) + 18 Trp-tRNA(Trp) + 51 Tyr-tRNA(Tyr) + 101 Val-tRNA(Val) → 5574 H+ + 5574 phosphate + 2787 ADP + 2787 GDP + 91 tRNA(Ala) + 61 tRNA(Arg) + 80 tRNA(Asn) + 97 tRNA(Asp) + 14 tRNA(Cys) + 42 tRNA(Gln) + 75 tRNA(Glu) + 90 tRNA(Gly) + 26 tRNA(His) + 81 tRNA(Ile) + 142 tRNA(Leu) + 86 tRNA(Lys) + 22 tRNA(Met) + 61 tRNA(Phe) + 74 tRNA(Pro) + 95 tRNA(Ser) + 86 tRNA(Thr) + 18 tRNA(Trp) + 51 tRNA(Tyr) + 101 tRNA(Val) + YBR115C_peptide in the cytoplasm. r_YBR115C_peptide_translation, no gene assigned.
- 2730 H2O + 1365 ATP + 1365 GTP + 53 Ala-tRNA(Ala) + 28 Arg-tRNA(Arg) + 26 Asn-tRNA(Asn) + 41 Asp-tRNA(Asp) + 3 Cys-tRNA(Cys) + 27 Gln-tRNA(Gln) + 41 Glu-tRNA(Glu) + 61 Gly-tRNA(Gly) + 18 His-tRNA(His) + 35 Ile-tRNA(Ile) + 57 Leu-tRNA(Leu) + 40 Lys-tRNA(Lys) + 13 Met-tRNA(Met) + 30 Phe-tRNA(Phe) + 34 Pro-tRNA(Pro) + 59 Ser-tRNA(Ser) + 34 Thr-tRNA(Thr) + 9 Trp-tRNA(Trp) + 29 Tyr-tRNA(Tyr) + 44 Val-tRNA(Val) → 2730 H+ + 2730 phosphate + 1365 ADP + 1365 GDP + 53 tRNA(Ala) + 28 tRNA(Arg) + 26 tRNA(Asn) + 41 tRNA(Asp) + 3 tRNA(Cys) + 27 tRNA(Gln) + 41 tRNA(Glu) + 61 tRNA(Gly) + 18 tRNA(His) + 35 tRNA(Ile) + 57 tRNA(Leu) + 40 tRNA(Lys) + 13 tRNA(Met) + 30 tRNA(Phe) + 34 tRNA(Pro) + 59 tRNA(Ser) + 34 tRNA(Thr) + 9 tRNA(Trp) + 29 tRNA(Tyr) + 44 tRNA(Val) + YBR117C_peptide in the cytoplasm. r_YBR117C_peptide_translation, no gene assigned.
- 2674 H2O + 1337 ATP + 1337 GTP + 49 Ala-tRNA(Ala) + 36 Arg-tRNA(Arg) + 23 Asn-tRNA(Asn) + 49 Asp-tRNA(Asp) + 6 Cys-tRNA(Cys) + 16 Gln-tRNA(Gln) + 61 Glu-tRNA(Glu) + 41 Gly-tRNA(Gly) + 13 His-tRNA(His) + 37 Ile-tRNA(Ile) + 56 Leu-tRNA(Leu) + 60 Lys-tRNA(Lys) + 13 Met-tRNA(Met) + 33 Phe-tRNA(Phe) + 30 Pro-tRNA(Pro) + 39 Ser-tRNA(Ser) + 30 Thr-tRNA(Thr) + 7 Trp-tRNA(Trp) + 18 Tyr-tRNA(Tyr) + 51 Val-tRNA(Val) → 2674 H+ + 2674 phosphate + 1337 ADP + 1337 GDP + 49 tRNA(Ala) + 36 tRNA(Arg) + 23 tRNA(Asn) + 49 tRNA(Asp) + 6 tRNA(Cys) + 16 tRNA(Gln) + 61 tRNA(Glu) + 41 tRNA(Gly) + 13 tRNA(His) + 37 tRNA(Ile) + 56 tRNA(Leu) + 60 tRNA(Lys) + 13 tRNA(Met) + 33 tRNA(Phe) + 30 tRNA(Pro) + 39 tRNA(Ser) + 30 tRNA(Thr) + 7 tRNA(Trp) + 18 tRNA(Tyr) + 51 tRNA(Val) + YBR121C_peptide in the cytoplasm. r_YBR121C_peptide_translation, no gene assigned.
- 1986 H2O + 993 ATP + 993 GTP + 23 Ala-tRNA(Ala) + 15 Arg-tRNA(Arg) + 30 Asn-tRNA(Asn) + 24 Asp-tRNA(Asp) + 4 Cys-tRNA(Cys) + 18 Gln-tRNA(Gln) + 35 Glu-tRNA(Glu) + 31 Gly-tRNA(Gly) + 15 His-tRNA(His) + 30 Ile-tRNA(Ile) + 46 Leu-tRNA(Leu) + 32 Lys-tRNA(Lys) + 9 Met-tRNA(Met) + 24 Phe-tRNA(Phe) + 19 Pro-tRNA(Pro) + 39 Ser-tRNA(Ser) + 26 Thr-tRNA(Thr) + 10 Trp-tRNA(Trp) + 21 Tyr-tRNA(Tyr) + 45 Val-tRNA(Val) → 1986 H+ + 1986 phosphate + 993 ADP + 993 GDP + 23 tRNA(Ala) + 15 tRNA(Arg) + 30 tRNA(Asn) + 24 tRNA(Asp) + 4 tRNA(Cys) + 18 tRNA(Gln) + 35 tRNA(Glu) + 31 tRNA(Gly) + 15 tRNA(His) + 30 tRNA(Ile) + 46 tRNA(Leu) + 32 tRNA(Lys) + 9 tRNA(Met) + 24 tRNA(Phe) + 19 tRNA(Pro) + 39 tRNA(Ser) + 26 tRNA(Thr) + 10 tRNA(Trp) + 21 tRNA(Tyr) + 45 tRNA(Val) + YBR126C_peptide in the cytoplasm. r_YBR126C_peptide_translation, no gene assigned.
- 2074 H2O + 1037 ATP + 1037 GTP + 36 Ala-tRNA(Ala) + 33 Arg-tRNA(Arg) + 23 Asn-tRNA(Asn) + 36 Asp-tRNA(Asp) + Cys-tRNA(Cys) + 16 Gln-tRNA(Gln) + 44 Glu-tRNA(Glu) + 37 Gly-tRNA(Gly) + 7 His-tRNA(His) + 42 Ile-tRNA(Ile) + 42 Leu-tRNA(Leu) + 26 Lys-tRNA(Lys) + 13 Met-tRNA(Met) + 20 Phe-tRNA(Phe) + 27 Pro-tRNA(Pro) + 33 Ser-tRNA(Ser) + 31 Thr-tRNA(Thr) + Trp-tRNA(Trp) + 19 Tyr-tRNA(Tyr) + 31 Val-tRNA(Val) → 2074 H+ + 2074 phosphate + 1037 ADP + 1037 GDP + 36 tRNA(Ala) + 33 tRNA(Arg) + 23 tRNA(Asn) + 36 tRNA(Asp) + tRNA(Cys) + 16 tRNA(Gln) + 44 tRNA(Glu) + 37 tRNA(Gly) + 7 tRNA(His) + 42 tRNA(Ile) + 42 tRNA(Leu) + 26 tRNA(Lys) + 13 tRNA(Met) + 20 tRNA(Phe) + 27 tRNA(Pro) + 33 tRNA(Ser) + 31 tRNA(Thr) + tRNA(Trp) + 19 tRNA(Tyr) + 31 tRNA(Val) + YBR127C_peptide in the cytoplasm. r_YBR127C_peptide_translation, no gene assigned.
- 2390 H2O + 1195 ATP + 1195 GTP + 42 Ala-tRNA(Ala) + 24 Arg-tRNA(Arg) + 25 Asn-tRNA(Asn) + 25 Asp-tRNA(Asp) + 14 Cys-tRNA(Cys) + 14 Gln-tRNA(Gln) + 28 Glu-tRNA(Glu) + 39 Gly-tRNA(Gly) + 11 His-tRNA(His) + 52 Ile-tRNA(Ile) + 57 Leu-tRNA(Leu) + 28 Lys-tRNA(Lys) + 12 Met-tRNA(Met) + 42 Phe-tRNA(Phe) + 26 Pro-tRNA(Pro) + 45 Ser-tRNA(Ser) + 29 Thr-tRNA(Thr) + 11 Trp-tRNA(Trp) + 31 Tyr-tRNA(Tyr) + 42 Val-tRNA(Val) → 2390 H+ + 2390 phosphate + 1195 ADP + 1195 GDP + 42 tRNA(Ala) + 24 tRNA(Arg) + 25 tRNA(Asn) + 25 tRNA(Asp) + 14 tRNA(Cys) + 14 tRNA(Gln) + 28 tRNA(Glu) + 39 tRNA(Gly) + 11 tRNA(His) + 52 tRNA(Ile) + 57 tRNA(Leu) + 28 tRNA(Lys) + 12 tRNA(Met) + 42 tRNA(Phe) + 26 tRNA(Pro) + 45 tRNA(Ser) + 29 tRNA(Thr) + 11 tRNA(Trp) + 31 tRNA(Tyr) + 42 tRNA(Val) + YBR132C_peptide in the cytoplasm. r_YBR132C_peptide_translation, no gene assigned.
- 1410 H2O + 705 ATP + 705 GTP + 31 Ala-tRNA(Ala) + 9 Arg-tRNA(Arg) + 14 Asn-tRNA(Asn) + 15 Asp-tRNA(Asp) + 10 Cys-tRNA(Cys) + 10 Gln-tRNA(Gln) + 22 Glu-tRNA(Glu) + 40 Gly-tRNA(Gly) + 10 His-tRNA(His) + 26 Ile-tRNA(Ile) + 21 Leu-tRNA(Leu) + 22 Lys-tRNA(Lys) + 6 Met-tRNA(Met) + 13 Phe-tRNA(Phe) + 16 Pro-tRNA(Pro) + 19 Ser-tRNA(Ser) + 15 Thr-tRNA(Thr) + 5 Trp-tRNA(Trp) + 12 Tyr-tRNA(Tyr) + 36 Val-tRNA(Val) → 1410 H+ + 1410 phosphate + 705 ADP + 705 GDP + 31 tRNA(Ala) + 9 tRNA(Arg) + 14 tRNA(Asn) + 15 tRNA(Asp) + 10 tRNA(Cys) + 10 tRNA(Gln) + 22 tRNA(Glu) + 40 tRNA(Gly) + 10 tRNA(His) + 26 tRNA(Ile) + 21 tRNA(Leu) + 22 tRNA(Lys) + 6 tRNA(Met) + 13 tRNA(Phe) + 16 tRNA(Pro) + 19 tRNA(Ser) + 15 tRNA(Thr) + 5 tRNA(Trp) + 12 tRNA(Tyr) + 36 tRNA(Val) + YBR145W_peptide in the cytoplasm. r_YBR145W_peptide_translation, no gene assigned.
- 1190 H2O + 595 ATP + 595 GTP + 16 Ala-tRNA(Ala) + 7 Arg-tRNA(Arg) + 16 Asn-tRNA(Asn) + 10 Asp-tRNA(Asp) + 6 Cys-tRNA(Cys) + 11 Gln-tRNA(Gln) + 16 Glu-tRNA(Glu) + 16 Gly-tRNA(Gly) + His-tRNA(His) + 33 Ile-tRNA(Ile) + 42 Leu-tRNA(Leu) + 16 Lys-tRNA(Lys) + 9 Met-tRNA(Met) + 19 Phe-tRNA(Phe) + 14 Pro-tRNA(Pro) + 23 Ser-tRNA(Ser) + 7 Thr-tRNA(Thr) + 5 Trp-tRNA(Trp) + 12 Tyr-tRNA(Tyr) + 18 Val-tRNA(Val) → 1190 H+ + 1190 phosphate + 595 ADP + 595 GDP + 16 tRNA(Ala) + 7 tRNA(Arg) + 16 tRNA(Asn) + 10 tRNA(Asp) + 6 tRNA(Cys) + 11 tRNA(Gln) + 16 tRNA(Glu) + 16 tRNA(Gly) + tRNA(His) + 33 tRNA(Ile) + 42 tRNA(Leu) + 16 tRNA(Lys) + 9 tRNA(Met) + 19 tRNA(Phe) + 14 tRNA(Pro) + 23 tRNA(Ser) + 7 tRNA(Thr) + 5 tRNA(Trp) + 12 tRNA(Tyr) + 18 tRNA(Val) + YBR147W_peptide in the cytoplasm. r_YBR147W_peptide_translation, no gene assigned.
- 1382 H2O + 691 ATP + 691 GTP + 21 Ala-tRNA(Ala) + 13 Arg-tRNA(Arg) + 17 Asn-tRNA(Asn) + 19 Asp-tRNA(Asp) + 3 Cys-tRNA(Cys) + 7 Gln-tRNA(Gln) + 29 Glu-tRNA(Glu) + 19 Gly-tRNA(Gly) + 10 His-tRNA(His) + 24 Ile-tRNA(Ile) + 40 Leu-tRNA(Leu) + 26 Lys-tRNA(Lys) + 6 Met-tRNA(Met) + 12 Phe-tRNA(Phe) + 21 Pro-tRNA(Pro) + 20 Ser-tRNA(Ser) + 19 Thr-tRNA(Thr) + 4 Trp-tRNA(Trp) + 14 Tyr-tRNA(Tyr) + 21 Val-tRNA(Val) → 1382 H+ + 1382 phosphate + 691 ADP + 691 GDP + 21 tRNA(Ala) + 13 tRNA(Arg) + 17 tRNA(Asn) + 19 tRNA(Asp) + 3 tRNA(Cys) + 7 tRNA(Gln) + 29 tRNA(Glu) + 19 tRNA(Gly) + 10 tRNA(His) + 24 tRNA(Ile) + 40 tRNA(Leu) + 26 tRNA(Lys) + 6 tRNA(Met) + 12 tRNA(Phe) + 21 tRNA(Pro) + 20 tRNA(Ser) + 19 tRNA(Thr) + 4 tRNA(Trp) + 14 tRNA(Tyr) + 21 tRNA(Val) + YBR149W_peptide in the cytoplasm. r_YBR149W_peptide_translation, no gene assigned.
- 982 H2O + 491 ATP + 491 GTP + 10 Ala-tRNA(Ala) + 10 Arg-tRNA(Arg) + 12 Asn-tRNA(Asn) + 15 Asp-tRNA(Asp) + 4 Cys-tRNA(Cys) + 10 Gln-tRNA(Gln) + 11 Glu-tRNA(Glu) + 16 Gly-tRNA(Gly) + 6 His-tRNA(His) + 20 Ile-tRNA(Ile) + 23 Leu-tRNA(Leu) + 14 Lys-tRNA(Lys) + 6 Met-tRNA(Met) + 7 Phe-tRNA(Phe) + 17 Pro-tRNA(Pro) + 16 Ser-tRNA(Ser) + 20 Thr-tRNA(Thr) + 5 Trp-tRNA(Trp) + 4 Tyr-tRNA(Tyr) + 19 Val-tRNA(Val) → 982 H+ + 982 phosphate + 491 ADP + 491 GDP + 10 tRNA(Ala) + 10 tRNA(Arg) + 12 tRNA(Asn) + 15 tRNA(Asp) + 4 tRNA(Cys) + 10 tRNA(Gln) + 11 tRNA(Glu) + 16 tRNA(Gly) + 6 tRNA(His) + 20 tRNA(Ile) + 23 tRNA(Leu) + 14 tRNA(Lys) + 6 tRNA(Met) + 7 tRNA(Phe) + 17 tRNA(Pro) + 16 tRNA(Ser) + 20 tRNA(Thr) + 5 tRNA(Trp) + 4 tRNA(Tyr) + 19 tRNA(Val) + YBR153W_peptide in the cytoplasm. r_YBR153W_peptide_translation, no gene assigned.
- 1394 H2O + 697 ATP + 697 GTP + 24 Ala-tRNA(Ala) + 17 Arg-tRNA(Arg) + 14 Asn-tRNA(Asn) + 8 Asp-tRNA(Asp) + 5 Cys-tRNA(Cys) + 16 Gln-tRNA(Gln) + 21 Glu-tRNA(Glu) + 22 Gly-tRNA(Gly) + 5 His-tRNA(His) + 30 Ile-tRNA(Ile) + 38 Leu-tRNA(Leu) + 26 Lys-tRNA(Lys) + 8 Met-tRNA(Met) + 16 Phe-tRNA(Phe) + 10 Pro-tRNA(Pro) + 29 Ser-tRNA(Ser) + 23 Thr-tRNA(Thr) + 3 Trp-tRNA(Trp) + 10 Tyr-tRNA(Tyr) + 23 Val-tRNA(Val) → 1394 H+ + 1394 phosphate + 697 ADP + 697 GDP + 24 tRNA(Ala) + 17 tRNA(Arg) + 14 tRNA(Asn) + 8 tRNA(Asp) + 5 tRNA(Cys) + 16 tRNA(Gln) + 21 tRNA(Glu) + 22 tRNA(Gly) + 5 tRNA(His) + 30 tRNA(Ile) + 38 tRNA(Leu) + 26 tRNA(Lys) + 8 tRNA(Met) + 16 tRNA(Phe) + 10 tRNA(Pro) + 29 tRNA(Ser) + 23 tRNA(Thr) + 3 tRNA(Trp) + 10 tRNA(Tyr) + 23 tRNA(Val) + YBR159W_peptide in the cytoplasm. r_YBR159W_peptide_translation, no gene assigned.
- 1510 H2O + 755 ATP + 755 GTP + 11 Ala-tRNA(Ala) + 17 Arg-tRNA(Arg) + 20 Asn-tRNA(Asn) + 24 Asp-tRNA(Asp) + 5 Cys-tRNA(Cys) + 9 Gln-tRNA(Gln) + 15 Glu-tRNA(Glu) + 17 Gly-tRNA(Gly) + 12 His-tRNA(His) + 32 Ile-tRNA(Ile) + 33 Leu-tRNA(Leu) + 33 Lys-tRNA(Lys) + 8 Met-tRNA(Met) + 24 Phe-tRNA(Phe) + 20 Pro-tRNA(Pro) + 27 Ser-tRNA(Ser) + 25 Thr-tRNA(Thr) + 10 Trp-tRNA(Trp) + 23 Tyr-tRNA(Tyr) + 12 Val-tRNA(Val) → 1510 H+ + 1510 phosphate + 755 ADP + 755 GDP + 11 tRNA(Ala) + 17 tRNA(Arg) + 20 tRNA(Asn) + 24 tRNA(Asp) + 5 tRNA(Cys) + 9 tRNA(Gln) + 15 tRNA(Glu) + 17 tRNA(Gly) + 12 tRNA(His) + 32 tRNA(Ile) + 33 tRNA(Leu) + 33 tRNA(Lys) + 8 tRNA(Met) + 24 tRNA(Phe) + 20 tRNA(Pro) + 27 tRNA(Ser) + 25 tRNA(Thr) + 10 tRNA(Trp) + 23 tRNA(Tyr) + 12 tRNA(Val) + YBR161W_peptide in the cytoplasm. r_YBR161W_peptide_translation, no gene assigned.
- 1814 H2O + 907 ATP + 907 GTP + 29 Ala-tRNA(Ala) + 9 Arg-tRNA(Arg) + 20 Asn-tRNA(Asn) + 23 Asp-tRNA(Asp) + 7 Cys-tRNA(Cys) + 17 Gln-tRNA(Gln) + 29 Glu-tRNA(Glu) + 25 Gly-tRNA(Gly) + 13 His-tRNA(His) + 37 Ile-tRNA(Ile) + 43 Leu-tRNA(Leu) + 37 Lys-tRNA(Lys) + 9 Met-tRNA(Met) + 20 Phe-tRNA(Phe) + 15 Pro-tRNA(Pro) + 42 Ser-tRNA(Ser) + 22 Thr-tRNA(Thr) + 8 Trp-tRNA(Trp) + 20 Tyr-tRNA(Tyr) + 28 Val-tRNA(Val) → 1814 H+ + 1814 phosphate + 907 ADP + 907 GDP + 29 tRNA(Ala) + 9 tRNA(Arg) + 20 tRNA(Asn) + 23 tRNA(Asp) + 7 tRNA(Cys) + 17 tRNA(Gln) + 29 tRNA(Glu) + 25 tRNA(Gly) + 13 tRNA(His) + 37 tRNA(Ile) + 43 tRNA(Leu) + 37 tRNA(Lys) + 9 tRNA(Met) + 20 tRNA(Phe) + 15 tRNA(Pro) + 42 tRNA(Ser) + 22 tRNA(Thr) + 8 tRNA(Trp) + 20 tRNA(Tyr) + 28 tRNA(Val) + YBR166C_peptide in the cytoplasm. r_YBR166C_peptide_translation, no gene assigned.
- 1254 H2O + 627 ATP + 627 GTP + 16 Ala-tRNA(Ala) + 7 Arg-tRNA(Arg) + 12 Asn-tRNA(Asn) + 15 Asp-tRNA(Asp) + 7 Cys-tRNA(Cys) + 13 Gln-tRNA(Gln) + 15 Glu-tRNA(Glu) + 23 Gly-tRNA(Gly) + 5 His-tRNA(His) + 21 Ile-tRNA(Ile) + 26 Leu-tRNA(Leu) + 26 Lys-tRNA(Lys) + 15 Met-tRNA(Met) + 13 Phe-tRNA(Phe) + 8 Pro-tRNA(Pro) + 29 Ser-tRNA(Ser) + 24 Thr-tRNA(Thr) + 3 Trp-tRNA(Trp) + 10 Tyr-tRNA(Tyr) + 25 Val-tRNA(Val) → 1254 H+ + 1254 phosphate + 627 ADP + 627 GDP + 16 tRNA(Ala) + 7 tRNA(Arg) + 12 tRNA(Asn) + 15 tRNA(Asp) + 7 tRNA(Cys) + 13 tRNA(Gln) + 15 tRNA(Glu) + 23 tRNA(Gly) + 5 tRNA(His) + 21 tRNA(Ile) + 26 tRNA(Leu) + 26 tRNA(Lys) + 15 tRNA(Met) + 13 tRNA(Phe) + 8 tRNA(Pro) + 29 tRNA(Ser) + 24 tRNA(Thr) + 3 tRNA(Trp) + 10 tRNA(Tyr) + 25 tRNA(Val) + YBR176W_peptide in the cytoplasm. r_YBR176W_peptide_translation, no gene assigned.
- 2294 H2O + 1147 ATP + 1147 GTP + 43 Ala-tRNA(Ala) + 21 Arg-tRNA(Arg) + 23 Asn-tRNA(Asn) + 20 Asp-tRNA(Asp) + 8 Cys-tRNA(Cys) + 15 Gln-tRNA(Gln) + 20 Glu-tRNA(Glu) + 44 Gly-tRNA(Gly) + 12 His-tRNA(His) + 49 Ile-tRNA(Ile) + 59 Leu-tRNA(Leu) + 28 Lys-tRNA(Lys) + 17 Met-tRNA(Met) + 41 Phe-tRNA(Phe) + 30 Pro-tRNA(Pro) + 50 Ser-tRNA(Ser) + 30 Thr-tRNA(Thr) + 10 Trp-tRNA(Trp) + 20 Tyr-tRNA(Tyr) + 33 Val-tRNA(Val) → 2294 H+ + 2294 phosphate + 1147 ADP + 1147 GDP + 43 tRNA(Ala) + 21 tRNA(Arg) + 23 tRNA(Asn) + 20 tRNA(Asp) + 8 tRNA(Cys) + 15 tRNA(Gln) + 20 tRNA(Glu) + 44 tRNA(Gly) + 12 tRNA(His) + 49 tRNA(Ile) + 59 tRNA(Leu) + 28 tRNA(Lys) + 17 tRNA(Met) + 41 tRNA(Phe) + 30 tRNA(Pro) + 50 tRNA(Ser) + 30 tRNA(Thr) + 10 tRNA(Trp) + 20 tRNA(Tyr) + 33 tRNA(Val) + YBR180W_peptide in the cytoplasm. r_YBR180W_peptide_translation, no gene assigned.
- 1270 H2O + 635 ATP + 635 GTP + 16 Ala-tRNA(Ala) + 11 Arg-tRNA(Arg) + 11 Asn-tRNA(Asn) + 7 Asp-tRNA(Asp) + 5 Cys-tRNA(Cys) + 6 Gln-tRNA(Gln) + 17 Glu-tRNA(Glu) + 21 Gly-tRNA(Gly) + 9 His-tRNA(His) + 28 Ile-tRNA(Ile) + 38 Leu-tRNA(Leu) + 16 Lys-tRNA(Lys) + 7 Met-tRNA(Met) + 15 Phe-tRNA(Phe) + 12 Pro-tRNA(Pro) + 22 Ser-tRNA(Ser) + 16 Thr-tRNA(Thr) + 13 Trp-tRNA(Trp) + 20 Tyr-tRNA(Tyr) + 27 Val-tRNA(Val) → 1270 H+ + 1270 phosphate + 635 ADP + 635 GDP + 16 tRNA(Ala) + 11 tRNA(Arg) + 11 tRNA(Asn) + 7 tRNA(Asp) + 5 tRNA(Cys) + 6 tRNA(Gln) + 17 tRNA(Glu) + 21 tRNA(Gly) + 9 tRNA(His) + 28 tRNA(Ile) + 38 tRNA(Leu) + 16 tRNA(Lys) + 7 tRNA(Met) + 15 tRNA(Phe) + 12 tRNA(Pro) + 22 tRNA(Ser) + 16 tRNA(Thr) + 13 tRNA(Trp) + 20 tRNA(Tyr) + 27 tRNA(Val) + YBR183W_peptide in the cytoplasm. r_YBR183W_peptide_translation, no gene assigned.
- 1514 H2O + 757 ATP + 757 GTP + 26 Ala-tRNA(Ala) + 16 Arg-tRNA(Arg) + 15 Asn-tRNA(Asn) + 7 Asp-tRNA(Asp) + 3 Cys-tRNA(Cys) + 15 Gln-tRNA(Gln) + 25 Glu-tRNA(Glu) + 32 Gly-tRNA(Gly) + 6 His-tRNA(His) + 27 Ile-tRNA(Ile) + 29 Leu-tRNA(Leu) + 34 Lys-tRNA(Lys) + 10 Met-tRNA(Met) + 15 Phe-tRNA(Phe) + 15 Pro-tRNA(Pro) + 29 Ser-tRNA(Ser) + 27 Thr-tRNA(Thr) + 8 Trp-tRNA(Trp) + 15 Tyr-tRNA(Tyr) + 24 Val-tRNA(Val) → 1514 H+ + 1514 phosphate + 757 ADP + 757 GDP + 26 tRNA(Ala) + 16 tRNA(Arg) + 15 tRNA(Asn) + 7 tRNA(Asp) + 3 tRNA(Cys) + 15 tRNA(Gln) + 25 tRNA(Glu) + 32 tRNA(Gly) + 6 tRNA(His) + 27 tRNA(Ile) + 29 tRNA(Leu) + 34 tRNA(Lys) + 10 tRNA(Met) + 15 tRNA(Phe) + 15 tRNA(Pro) + 29 tRNA(Ser) + 27 tRNA(Thr) + 8 tRNA(Trp) + 15 tRNA(Tyr) + 24 tRNA(Val) + YBR192W_peptide in the cytoplasm. r_YBR192W_peptide_translation, no gene assigned.
- 2222 H2O + 1111 ATP + 1111 GTP + 48 Ala-tRNA(Ala) + 10 Arg-tRNA(Arg) + 37 Asn-tRNA(Asn) + 25 Asp-tRNA(Asp) + 20 Gln-tRNA(Gln) + 35 Glu-tRNA(Glu) + 41 Gly-tRNA(Gly) + 18 His-tRNA(His) + 30 Ile-tRNA(Ile) + 47 Leu-tRNA(Leu) + 40 Lys-tRNA(Lys) + 11 Met-tRNA(Met) + 34 Phe-tRNA(Phe) + 16 Pro-tRNA(Pro) + 38 Ser-tRNA(Ser) + 42 Thr-tRNA(Thr) + 9 Trp-tRNA(Trp) + 16 Tyr-tRNA(Tyr) + 38 Val-tRNA(Val) → 2222 H+ + 2222 phosphate + 1111 ADP + 1111 GDP + 48 tRNA(Ala) + 10 tRNA(Arg) + 37 tRNA(Asn) + 25 tRNA(Asp) + 20 tRNA(Gln) + 35 tRNA(Glu) + 41 tRNA(Gly) + 18 tRNA(His) + 30 tRNA(Ile) + 47 tRNA(Leu) + 40 tRNA(Lys) + 11 tRNA(Met) + 34 tRNA(Phe) + 16 tRNA(Pro) + 38 tRNA(Ser) + 42 tRNA(Thr) + 9 tRNA(Trp) + 16 tRNA(Tyr) + 38 tRNA(Val) + YBR196C_peptide in the cytoplasm. r_YBR196C_peptide_translation, no gene assigned.
- 1862 H2O + 931 ATP + 931 GTP + 19 Ala-tRNA(Ala) + 17 Arg-tRNA(Arg) + 31 Asn-tRNA(Asn) + 36 Asp-tRNA(Asp) + 8 Cys-tRNA(Cys) + 15 Gln-tRNA(Gln) + 41 Glu-tRNA(Glu) + 17 Gly-tRNA(Gly) + 11 His-tRNA(His) + 24 Ile-tRNA(Ile) + 40 Leu-tRNA(Leu) + 29 Lys-tRNA(Lys) + 12 Met-tRNA(Met) + 24 Phe-tRNA(Phe) + 22 Pro-tRNA(Pro) + 34 Ser-tRNA(Ser) + 21 Thr-tRNA(Thr) + 9 Trp-tRNA(Trp) + 32 Tyr-tRNA(Tyr) + 23 Val-tRNA(Val) → 1862 H+ + 1862 phosphate + 931 ADP + 931 GDP + 19 tRNA(Ala) + 17 tRNA(Arg) + 31 tRNA(Asn) + 36 tRNA(Asp) + 8 tRNA(Cys) + 15 tRNA(Gln) + 41 tRNA(Glu) + 17 tRNA(Gly) + 11 tRNA(His) + 24 tRNA(Ile) + 40 tRNA(Leu) + 29 tRNA(Lys) + 12 tRNA(Met) + 24 tRNA(Phe) + 22 tRNA(Pro) + 34 tRNA(Ser) + 21 tRNA(Thr) + 9 tRNA(Trp) + 32 tRNA(Tyr) + 23 tRNA(Val) + YBR199W_peptide in the cytoplasm. r_YBR199W_peptide_translation, no gene assigned.
- 1506 H2O + 753 ATP + 753 GTP + 18 Ala-tRNA(Ala) + 14 Arg-tRNA(Arg) + 22 Asn-tRNA(Asn) + 24 Asp-tRNA(Asp) + 9 Cys-tRNA(Cys) + 18 Gln-tRNA(Gln) + 25 Glu-tRNA(Glu) + 18 Gly-tRNA(Gly) + 10 His-tRNA(His) + 23 Ile-tRNA(Ile) + 40 Leu-tRNA(Leu) + 30 Lys-tRNA(Lys) + 7 Met-tRNA(Met) + 23 Phe-tRNA(Phe) + 15 Pro-tRNA(Pro) + 19 Ser-tRNA(Ser) + 14 Thr-tRNA(Thr) + 8 Trp-tRNA(Trp) + 10 Tyr-tRNA(Tyr) + 29 Val-tRNA(Val) → 1506 H+ + 1506 phosphate + 753 ADP + 753 GDP + 18 tRNA(Ala) + 14 tRNA(Arg) + 22 tRNA(Asn) + 24 tRNA(Asp) + 9 tRNA(Cys) + 18 tRNA(Gln) + 25 tRNA(Glu) + 18 tRNA(Gly) + 10 tRNA(His) + 23 tRNA(Ile) + 40 tRNA(Leu) + 30 tRNA(Lys) + 7 tRNA(Met) + 23 tRNA(Phe) + 15 tRNA(Pro) + 19 tRNA(Ser) + 14 tRNA(Thr) + 8 tRNA(Trp) + 10 tRNA(Tyr) + 29 tRNA(Val) + YBR204C_peptide in the cytoplasm. r_YBR204C_peptide_translation, no gene assigned.
- 1622 H2O + 811 ATP + 811 GTP + 12 Ala-tRNA(Ala) + 20 Arg-tRNA(Arg) + 15 Asn-tRNA(Asn) + 30 Asp-tRNA(Asp) + 7 Cys-tRNA(Cys) + 8 Gln-tRNA(Gln) + 18 Glu-tRNA(Glu) + 22 Gly-tRNA(Gly) + 14 His-tRNA(His) + 27 Ile-tRNA(Ile) + 29 Leu-tRNA(Leu) + 36 Lys-tRNA(Lys) + 10 Met-tRNA(Met) + 34 Phe-tRNA(Phe) + 20 Pro-tRNA(Pro) + 35 Ser-tRNA(Ser) + 18 Thr-tRNA(Thr) + 11 Trp-tRNA(Trp) + 19 Tyr-tRNA(Tyr) + 20 Val-tRNA(Val) → 1622 H+ + 1622 phosphate + 811 ADP + 811 GDP + 12 tRNA(Ala) + 20 tRNA(Arg) + 15 tRNA(Asn) + 30 tRNA(Asp) + 7 tRNA(Cys) + 8 tRNA(Gln) + 18 tRNA(Glu) + 22 tRNA(Gly) + 14 tRNA(His) + 27 tRNA(Ile) + 29 tRNA(Leu) + 36 tRNA(Lys) + 10 tRNA(Met) + 34 tRNA(Phe) + 20 tRNA(Pro) + 35 tRNA(Ser) + 18 tRNA(Thr) + 11 tRNA(Trp) + 19 tRNA(Tyr) + 20 tRNA(Val) + YBR205W_peptide in the cytoplasm. r_YBR205W_peptide_translation, no gene assigned.
- 7346 H2O + 3673 ATP + 3673 GTP + 127 Ala-tRNA(Ala) + 74 Arg-tRNA(Arg) + 82 Asn-tRNA(Asn) + 97 Asp-tRNA(Asp) + 31 Cys-tRNA(Cys) + 60 Gln-tRNA(Gln) + 127 Glu-tRNA(Glu) + 144 Gly-tRNA(Gly) + 23 His-tRNA(His) + 127 Ile-tRNA(Ile) + 156 Leu-tRNA(Leu) + 117 Lys-tRNA(Lys) + 27 Met-tRNA(Met) + 72 Phe-tRNA(Phe) + 102 Pro-tRNA(Pro) + 144 Ser-tRNA(Ser) + 95 Thr-tRNA(Thr) + 22 Trp-tRNA(Trp) + 65 Tyr-tRNA(Tyr) + 144 Val-tRNA(Val) → 7346 H+ + 7346 phosphate + 3673 ADP + 3673 GDP + 127 tRNA(Ala) + 74 tRNA(Arg) + 82 tRNA(Asn) + 97 tRNA(Asp) + 31 tRNA(Cys) + 60 tRNA(Gln) + 127 tRNA(Glu) + 144 tRNA(Gly) + 23 tRNA(His) + 127 tRNA(Ile) + 156 tRNA(Leu) + 117 tRNA(Lys) + 27 tRNA(Met) + 72 tRNA(Phe) + 102 tRNA(Pro) + 144 tRNA(Ser) + 95 tRNA(Thr) + 22 tRNA(Trp) + 65 tRNA(Tyr) + 144 tRNA(Val) + YBR208C_peptide in the cytoplasm. r_YBR208C_peptide_translation, no gene assigned.
- 1102 H2O + 551 ATP + 551 GTP + 11 Ala-tRNA(Ala) + 19 Arg-tRNA(Arg) + 11 Asn-tRNA(Asn) + 26 Asp-tRNA(Asp) + 8 Cys-tRNA(Cys) + 12 Gln-tRNA(Gln) + 17 Glu-tRNA(Glu) + 15 Gly-tRNA(Gly) + 6 His-tRNA(His) + 20 Ile-tRNA(Ile) + 35 Leu-tRNA(Leu) + 20 Lys-tRNA(Lys) + 6 Met-tRNA(Met) + 13 Phe-tRNA(Phe) + 13 Pro-tRNA(Pro) + 11 Ser-tRNA(Ser) + 8 Thr-tRNA(Thr) + 3 Trp-tRNA(Trp) + 10 Tyr-tRNA(Tyr) + 11 Val-tRNA(Val) → 1102 H+ + 1102 phosphate + 551 ADP + 551 GDP + 11 tRNA(Ala) + 19 tRNA(Arg) + 11 tRNA(Asn) + 26 tRNA(Asp) + 8 tRNA(Cys) + 12 tRNA(Gln) + 17 tRNA(Glu) + 15 tRNA(Gly) + 6 tRNA(His) + 20 tRNA(Ile) + 35 tRNA(Leu) + 20 tRNA(Lys) + 6 tRNA(Met) + 13 tRNA(Phe) + 13 tRNA(Pro) + 11 tRNA(Ser) + 8 tRNA(Thr) + 3 tRNA(Trp) + 10 tRNA(Tyr) + 11 tRNA(Val) + YBR213W_peptide in the cytoplasm. r_YBR213W_peptide_translation, no gene assigned.
- 4726 H2O + 2363 ATP + 2363 GTP + 102 Ala-tRNA(Ala) + 65 Arg-tRNA(Arg) + 46 Asn-tRNA(Asn) + 75 Asp-tRNA(Asp) + 12 Cys-tRNA(Cys) + 48 Gln-tRNA(Gln) + 75 Glu-tRNA(Glu) + 90 Gly-tRNA(Gly) + 30 His-tRNA(His) + 73 Ile-tRNA(Ile) + 109 Leu-tRNA(Leu) + 69 Lys-tRNA(Lys) + 26 Met-tRNA(Met) + 43 Phe-tRNA(Phe) + 55 Pro-tRNA(Pro) + 65 Ser-tRNA(Ser) + 62 Thr-tRNA(Thr) + 8 Trp-tRNA(Trp) + 32 Tyr-tRNA(Tyr) + 96 Val-tRNA(Val) → 4726 H+ + 4726 phosphate + 2363 ADP + 2363 GDP + 102 tRNA(Ala) + 65 tRNA(Arg) + 46 tRNA(Asn) + 75 tRNA(Asp) + 12 tRNA(Cys) + 48 tRNA(Gln) + 75 tRNA(Glu) + 90 tRNA(Gly) + 30 tRNA(His) + 73 tRNA(Ile) + 109 tRNA(Leu) + 69 tRNA(Lys) + 26 tRNA(Met) + 43 tRNA(Phe) + 55 tRNA(Pro) + 65 tRNA(Ser) + 62 tRNA(Thr) + 8 tRNA(Trp) + 32 tRNA(Tyr) + 96 tRNA(Val) + YBR218C_peptide in the cytoplasm. r_YBR218C_peptide_translation, no gene assigned.
- 1470 H2O + 735 ATP + 735 GTP + 40 Ala-tRNA(Ala) + 19 Arg-tRNA(Arg) + 11 Asn-tRNA(Asn) + 17 Asp-tRNA(Asp) + Cys-tRNA(Cys) + 10 Gln-tRNA(Gln) + 30 Glu-tRNA(Glu) + 23 Gly-tRNA(Gly) + 4 His-tRNA(His) + 20 Ile-tRNA(Ile) + 28 Leu-tRNA(Leu) + 19 Lys-tRNA(Lys) + 9 Met-tRNA(Met) + 20 Phe-tRNA(Phe) + 20 Pro-tRNA(Pro) + 27 Ser-tRNA(Ser) + 23 Thr-tRNA(Thr) + Trp-tRNA(Trp) + 12 Tyr-tRNA(Tyr) + 33 Val-tRNA(Val) → 1470 H+ + 1470 phosphate + 735 ADP + 735 GDP + 40 tRNA(Ala) + 19 tRNA(Arg) + 11 tRNA(Asn) + 17 tRNA(Asp) + tRNA(Cys) + 10 tRNA(Gln) + 30 tRNA(Glu) + 23 tRNA(Gly) + 4 tRNA(His) + 20 tRNA(Ile) + 28 tRNA(Leu) + 19 tRNA(Lys) + 9 tRNA(Met) + 20 tRNA(Phe) + 20 tRNA(Pro) + 27 tRNA(Ser) + 23 tRNA(Thr) + tRNA(Trp) + 12 tRNA(Tyr) + 33 tRNA(Val) + YBR221C_peptide in the cytoplasm. r_YBR221C_peptide_translation, no gene assigned.
- 2178 H2O + 1089 ATP + 1089 GTP + 35 Ala-tRNA(Ala) + 22 Arg-tRNA(Arg) + 35 Asn-tRNA(Asn) + 24 Asp-tRNA(Asp) + 5 Cys-tRNA(Cys) + 13 Gln-tRNA(Gln) + 25 Glu-tRNA(Glu) + 32 Gly-tRNA(Gly) + 12 His-tRNA(His) + 29 Ile-tRNA(Ile) + 43 Leu-tRNA(Leu) + 40 Lys-tRNA(Lys) + 15 Met-tRNA(Met) + 35 Phe-tRNA(Phe) + 35 Pro-tRNA(Pro) + 36 Ser-tRNA(Ser) + 41 Thr-tRNA(Thr) + 2 Trp-tRNA(Trp) + 18 Tyr-tRNA(Tyr) + 47 Val-tRNA(Val) → 2178 H+ + 2178 phosphate + 1089 ADP + 1089 GDP + 35 tRNA(Ala) + 22 tRNA(Arg) + 35 tRNA(Asn) + 24 tRNA(Asp) + 5 tRNA(Cys) + 13 tRNA(Gln) + 25 tRNA(Glu) + 32 tRNA(Gly) + 12 tRNA(His) + 29 tRNA(Ile) + 43 tRNA(Leu) + 40 tRNA(Lys) + 15 tRNA(Met) + 35 tRNA(Phe) + 35 tRNA(Pro) + 36 tRNA(Ser) + 41 tRNA(Thr) + 2 tRNA(Trp) + 18 tRNA(Tyr) + 47 tRNA(Val) + YBR222C_peptide in the cytoplasm. r_YBR222C_peptide_translation, no gene assigned.
- 3822 H2O + 1911 ATP + 1911 GTP + 44 Ala-tRNA(Ala) + 34 Arg-tRNA(Arg) + 64 Asn-tRNA(Asn) + 61 Asp-tRNA(Asp) + 6 Cys-tRNA(Cys) + 26 Gln-tRNA(Gln) + 56 Glu-tRNA(Glu) + 42 Gly-tRNA(Gly) + 35 His-tRNA(His) + 77 Ile-tRNA(Ile) + 76 Leu-tRNA(Leu) + 57 Lys-tRNA(Lys) + 25 Met-tRNA(Met) + 64 Phe-tRNA(Phe) + 50 Pro-tRNA(Pro) + 73 Ser-tRNA(Ser) + 58 Thr-tRNA(Thr) + 20 Trp-tRNA(Trp) + 39 Tyr-tRNA(Tyr) + 48 Val-tRNA(Val) → 3822 H+ + 3822 phosphate + 1911 ADP + 1911 GDP + 44 tRNA(Ala) + 34 tRNA(Arg) + 64 tRNA(Asn) + 61 tRNA(Asp) + 6 tRNA(Cys) + 26 tRNA(Gln) + 56 tRNA(Glu) + 42 tRNA(Gly) + 35 tRNA(His) + 77 tRNA(Ile) + 76 tRNA(Leu) + 57 tRNA(Lys) + 25 tRNA(Met) + 64 tRNA(Phe) + 50 tRNA(Pro) + 73 tRNA(Ser) + 58 tRNA(Thr) + 20 tRNA(Trp) + 39 tRNA(Tyr) + 48 tRNA(Val) + YBR229C_peptide in the cytoplasm. r_YBR229C_peptide_translation, no gene assigned.
- 4486 H2O + 2243 ATP + 2243 GTP + 64 Ala-tRNA(Ala) + 44 Arg-tRNA(Arg) + 52 Asn-tRNA(Asn) + 49 Asp-tRNA(Asp) + 16 Cys-tRNA(Cys) + 48 Gln-tRNA(Gln) + 39 Glu-tRNA(Glu) + 75 Gly-tRNA(Gly) + 17 His-tRNA(His) + 83 Ile-tRNA(Ile) + 127 Leu-tRNA(Leu) + 56 Lys-tRNA(Lys) + 28 Met-tRNA(Met) + 62 Phe-tRNA(Phe) + 57 Pro-tRNA(Pro) + 99 Ser-tRNA(Ser) + 82 Thr-tRNA(Thr) + 15 Trp-tRNA(Trp) + 31 Tyr-tRNA(Tyr) + 77 Val-tRNA(Val) → 4486 H+ + 4486 phosphate + 2243 ADP + 2243 GDP + 64 tRNA(Ala) + 44 tRNA(Arg) + 52 tRNA(Asn) + 49 tRNA(Asp) + 16 tRNA(Cys) + 48 tRNA(Gln) + 39 tRNA(Glu) + 75 tRNA(Gly) + 17 tRNA(His) + 83 tRNA(Ile) + 127 tRNA(Leu) + 56 tRNA(Lys) + 28 tRNA(Met) + 62 tRNA(Phe) + 57 tRNA(Pro) + 99 tRNA(Ser) + 82 tRNA(Thr) + 15 tRNA(Trp) + 31 tRNA(Tyr) + 77 tRNA(Val) + YBR235W_peptide in the cytoplasm. r_YBR235W_peptide_translation, no gene assigned.
- 1958 H2O + 979 ATP + 979 GTP + 44 Ala-tRNA(Ala) + 16 Arg-tRNA(Arg) + 16 Asn-tRNA(Asn) + 12 Asp-tRNA(Asp) + 8 Cys-tRNA(Cys) + 19 Gln-tRNA(Gln) + 19 Glu-tRNA(Glu) + 42 Gly-tRNA(Gly) + 9 His-tRNA(His) + 41 Ile-tRNA(Ile) + 51 Leu-tRNA(Leu) + 14 Lys-tRNA(Lys) + 13 Met-tRNA(Met) + 25 Phe-tRNA(Phe) + 19 Pro-tRNA(Pro) + 42 Ser-tRNA(Ser) + 31 Thr-tRNA(Thr) + 11 Trp-tRNA(Trp) + 24 Tyr-tRNA(Tyr) + 33 Val-tRNA(Val) → 1958 H+ + 1958 phosphate + 979 ADP + 979 GDP + 44 tRNA(Ala) + 16 tRNA(Arg) + 16 tRNA(Asn) + 12 tRNA(Asp) + 8 tRNA(Cys) + 19 tRNA(Gln) + 19 tRNA(Glu) + 42 tRNA(Gly) + 9 tRNA(His) + 41 tRNA(Ile) + 51 tRNA(Leu) + 14 tRNA(Lys) + 13 tRNA(Met) + 25 tRNA(Phe) + 19 tRNA(Pro) + 42 tRNA(Ser) + 31 tRNA(Thr) + 11 tRNA(Trp) + 24 tRNA(Tyr) + 33 tRNA(Val) + YBR241C_peptide in the cytoplasm. r_YBR241C_peptide_translation, no gene assigned.
- 1798 H2O + 899 ATP + 899 GTP + 29 Ala-tRNA(Ala) + 16 Arg-tRNA(Arg) + 18 Asn-tRNA(Asn) + 18 Asp-tRNA(Asp) + 10 Cys-tRNA(Cys) + 5 Gln-tRNA(Gln) + 13 Glu-tRNA(Glu) + 32 Gly-tRNA(Gly) + 10 His-tRNA(His) + 41 Ile-tRNA(Ile) + 65 Leu-tRNA(Leu) + 21 Lys-tRNA(Lys) + 16 Met-tRNA(Met) + 31 Phe-tRNA(Phe) + 25 Pro-tRNA(Pro) + 24 Ser-tRNA(Ser) + 17 Thr-tRNA(Thr) + 8 Trp-tRNA(Trp) + 19 Tyr-tRNA(Tyr) + 31 Val-tRNA(Val) → 1798 H+ + 1798 phosphate + 899 ADP + 899 GDP + 29 tRNA(Ala) + 16 tRNA(Arg) + 18 tRNA(Asn) + 18 tRNA(Asp) + 10 tRNA(Cys) + 5 tRNA(Gln) + 13 tRNA(Glu) + 32 tRNA(Gly) + 10 tRNA(His) + 41 tRNA(Ile) + 65 tRNA(Leu) + 21 tRNA(Lys) + 16 tRNA(Met) + 31 tRNA(Phe) + 25 tRNA(Pro) + 24 tRNA(Ser) + 17 tRNA(Thr) + 8 tRNA(Trp) + 19 tRNA(Tyr) + 31 tRNA(Val) + YBR243C_peptide in the cytoplasm. r_YBR243C_peptide_translation, no gene assigned.
- 654 H2O + 327 ATP + 327 GTP + 3 Ala-tRNA(Ala) + Arg-tRNA(Arg) + 8 Asn-tRNA(Asn) + 9 Asp-tRNA(Asp) + 4 Cys-tRNA(Cys) + 11 Gln-tRNA(Gln) + 10 Glu-tRNA(Glu) + 13 Gly-tRNA(Gly) + 7 Ile-tRNA(Ile) + 15 Leu-tRNA(Leu) + 22 Lys-tRNA(Lys) + 3 Met-tRNA(Met) + 13 Phe-tRNA(Phe) + 5 Pro-tRNA(Pro) + 14 Ser-tRNA(Ser) + 6 Thr-tRNA(Thr) + Trp-tRNA(Trp) + 7 Tyr-tRNA(Tyr) + 11 Val-tRNA(Val) → 654 H+ + 654 phosphate + 327 ADP + 327 GDP + 3 tRNA(Ala) + tRNA(Arg) + 8 tRNA(Asn) + 9 tRNA(Asp) + 4 tRNA(Cys) + 11 tRNA(Gln) + 10 tRNA(Glu) + 13 tRNA(Gly) + 7 tRNA(Ile) + 15 tRNA(Leu) + 22 tRNA(Lys) + 3 tRNA(Met) + 13 tRNA(Phe) + 5 tRNA(Pro) + 14 tRNA(Ser) + 6 tRNA(Thr) + tRNA(Trp) + 7 tRNA(Tyr) + 11 tRNA(Val) + YBR244W_peptide in the cytoplasm. r_YBR244W_peptide_translation, no gene assigned.
- 2214 H2O + 1107 ATP + 1107 GTP + 37 Ala-tRNA(Ala) + 20 Arg-tRNA(Arg) + 30 Asn-tRNA(Asn) + 34 Asp-tRNA(Asp) + 9 Cys-tRNA(Cys) + 16 Gln-tRNA(Gln) + 43 Glu-tRNA(Glu) + 50 Gly-tRNA(Gly) + 9 His-tRNA(His) + 33 Ile-tRNA(Ile) + 44 Leu-tRNA(Leu) + 43 Lys-tRNA(Lys) + 7 Met-tRNA(Met) + 24 Phe-tRNA(Phe) + 25 Pro-tRNA(Pro) + 34 Ser-tRNA(Ser) + 22 Thr-tRNA(Thr) + 4 Trp-tRNA(Trp) + 25 Tyr-tRNA(Tyr) + 44 Val-tRNA(Val) → 2214 H+ + 2214 phosphate + 1107 ADP + 1107 GDP + 37 tRNA(Ala) + 20 tRNA(Arg) + 30 tRNA(Asn) + 34 tRNA(Asp) + 9 tRNA(Cys) + 16 tRNA(Gln) + 43 tRNA(Glu) + 50 tRNA(Gly) + 9 tRNA(His) + 33 tRNA(Ile) + 44 tRNA(Leu) + 43 tRNA(Lys) + 7 tRNA(Met) + 24 tRNA(Phe) + 25 tRNA(Pro) + 34 tRNA(Ser) + 22 tRNA(Thr) + 4 tRNA(Trp) + 25 tRNA(Tyr) + 44 tRNA(Val) + YBR248C_peptide in the cytoplasm. r_YBR248C_peptide_translation, no gene assigned.
- 1486 H2O + 743 ATP + 743 GTP + 37 Ala-tRNA(Ala) + 17 Arg-tRNA(Arg) + 24 Asn-tRNA(Asn) + 20 Asp-tRNA(Asp) + 5 Cys-tRNA(Cys) + 14 Gln-tRNA(Gln) + 22 Glu-tRNA(Glu) + 35 Gly-tRNA(Gly) + 8 His-tRNA(His) + 25 Ile-tRNA(Ile) + 31 Leu-tRNA(Leu) + 23 Lys-tRNA(Lys) + 9 Met-tRNA(Met) + 9 Phe-tRNA(Phe) + 15 Pro-tRNA(Pro) + 21 Ser-tRNA(Ser) + 22 Thr-tRNA(Thr) + 2 Trp-tRNA(Trp) + 7 Tyr-tRNA(Tyr) + 25 Val-tRNA(Val) → 1486 H+ + 1486 phosphate + 743 ADP + 743 GDP + 37 tRNA(Ala) + 17 tRNA(Arg) + 24 tRNA(Asn) + 20 tRNA(Asp) + 5 tRNA(Cys) + 14 tRNA(Gln) + 22 tRNA(Glu) + 35 tRNA(Gly) + 8 tRNA(His) + 25 tRNA(Ile) + 31 tRNA(Leu) + 23 tRNA(Lys) + 9 tRNA(Met) + 9 tRNA(Phe) + 15 tRNA(Pro) + 21 tRNA(Ser) + 22 tRNA(Thr) + 2 tRNA(Trp) + 7 tRNA(Tyr) + 25 tRNA(Val) + YBR249C_peptide in the cytoplasm. r_YBR249C_peptide_translation, no gene assigned.
- 594 H2O + 297 ATP + 297 GTP + 16 Ala-tRNA(Ala) + 7 Arg-tRNA(Arg) + 3 Asn-tRNA(Asn) + 11 Asp-tRNA(Asp) + 7 Gln-tRNA(Gln) + 4 Glu-tRNA(Glu) + 17 Gly-tRNA(Gly) + His-tRNA(His) + 11 Ile-tRNA(Ile) + 7 Leu-tRNA(Leu) + 8 Lys-tRNA(Lys) + 4 Met-tRNA(Met) + 4 Phe-tRNA(Phe) + 4 Pro-tRNA(Pro) + 12 Ser-tRNA(Ser) + 12 Thr-tRNA(Thr) + 4 Tyr-tRNA(Tyr) + 16 Val-tRNA(Val) → 594 H+ + 594 phosphate + 297 ADP + 297 GDP + 16 tRNA(Ala) + 7 tRNA(Arg) + 3 tRNA(Asn) + 11 tRNA(Asp) + 7 tRNA(Gln) + 4 tRNA(Glu) + 17 tRNA(Gly) + tRNA(His) + 11 tRNA(Ile) + 7 tRNA(Leu) + 8 tRNA(Lys) + 4 tRNA(Met) + 4 tRNA(Phe) + 4 tRNA(Pro) + 12 tRNA(Ser) + 12 tRNA(Thr) + 4 tRNA(Tyr) + 16 tRNA(Val) + YBR252W_peptide in the cytoplasm. r_YBR252W_peptide_translation, no gene assigned.
- 958 H2O + 479 ATP + 479 GTP + 6 Ala-tRNA(Ala) + 7 Arg-tRNA(Arg) + 17 Asn-tRNA(Asn) + 14 Asp-tRNA(Asp) + 4 Cys-tRNA(Cys) + 11 Gln-tRNA(Gln) + 15 Glu-tRNA(Glu) + 22 Gly-tRNA(Gly) + 4 His-tRNA(His) + 28 Ile-tRNA(Ile) + 14 Leu-tRNA(Leu) + 14 Lys-tRNA(Lys) + 6 Met-tRNA(Met) + 9 Phe-tRNA(Phe) + 5 Pro-tRNA(Pro) + 18 Ser-tRNA(Ser) + 16 Thr-tRNA(Thr) + Trp-tRNA(Trp) + 6 Tyr-tRNA(Tyr) + 22 Val-tRNA(Val) → 958 H+ + 958 phosphate + 479 ADP + 479 GDP + 6 tRNA(Ala) + 7 tRNA(Arg) + 17 tRNA(Asn) + 14 tRNA(Asp) + 4 tRNA(Cys) + 11 tRNA(Gln) + 15 tRNA(Glu) + 22 tRNA(Gly) + 4 tRNA(His) + 28 tRNA(Ile) + 14 tRNA(Leu) + 14 tRNA(Lys) + 6 tRNA(Met) + 9 tRNA(Phe) + 5 tRNA(Pro) + 18 tRNA(Ser) + 16 tRNA(Thr) + tRNA(Trp) + 6 tRNA(Tyr) + 22 tRNA(Val) + YBR256C_peptide in the cytoplasm. r_YBR256C_peptide_translation, no gene assigned.
- 1966 H2O + 983 ATP + 983 GTP + 39 Ala-tRNA(Ala) + 20 Arg-tRNA(Arg) + 18 Asn-tRNA(Asn) + 21 Asp-tRNA(Asp) + 4 Cys-tRNA(Cys) + 19 Gln-tRNA(Gln) + 28 Glu-tRNA(Glu) + 43 Gly-tRNA(Gly) + 14 His-tRNA(His) + 29 Ile-tRNA(Ile) + 44 Leu-tRNA(Leu) + 35 Lys-tRNA(Lys) + 15 Met-tRNA(Met) + 18 Phe-tRNA(Phe) + 25 Pro-tRNA(Pro) + 43 Ser-tRNA(Ser) + 25 Thr-tRNA(Thr) + 3 Trp-tRNA(Trp) + 19 Tyr-tRNA(Tyr) + 29 Val-tRNA(Val) → 1966 H+ + 1966 phosphate + 983 ADP + 983 GDP + 39 tRNA(Ala) + 20 tRNA(Arg) + 18 tRNA(Asn) + 21 tRNA(Asp) + 4 tRNA(Cys) + 19 tRNA(Gln) + 28 tRNA(Glu) + 43 tRNA(Gly) + 14 tRNA(His) + 29 tRNA(Ile) + 44 tRNA(Leu) + 35 tRNA(Lys) + 15 tRNA(Met) + 18 tRNA(Phe) + 25 tRNA(Pro) + 43 tRNA(Ser) + 25 tRNA(Thr) + 3 tRNA(Trp) + 19 tRNA(Tyr) + 29 tRNA(Val) + YBR263W_peptide in the cytoplasm. r_YBR263W_peptide_translation, no gene assigned.
- 1286 H2O + 643 ATP + 643 GTP + 25 Ala-tRNA(Ala) + 14 Arg-tRNA(Arg) + 12 Asn-tRNA(Asn) + 16 Asp-tRNA(Asp) + 10 Cys-tRNA(Cys) + 13 Gln-tRNA(Gln) + 22 Glu-tRNA(Glu) + 21 Gly-tRNA(Gly) + 6 His-tRNA(His) + 22 Ile-tRNA(Ile) + 36 Leu-tRNA(Leu) + 20 Lys-tRNA(Lys) + 7 Met-tRNA(Met) + 16 Phe-tRNA(Phe) + 12 Pro-tRNA(Pro) + 17 Ser-tRNA(Ser) + 18 Thr-tRNA(Thr) + 4 Trp-tRNA(Trp) + 12 Tyr-tRNA(Tyr) + 18 Val-tRNA(Val) → 1286 H+ + 1286 phosphate + 643 ADP + 643 GDP + 25 tRNA(Ala) + 14 tRNA(Arg) + 12 tRNA(Asn) + 16 tRNA(Asp) + 10 tRNA(Cys) + 13 tRNA(Gln) + 22 tRNA(Glu) + 21 tRNA(Gly) + 6 tRNA(His) + 22 tRNA(Ile) + 36 tRNA(Leu) + 20 tRNA(Lys) + 7 tRNA(Met) + 16 tRNA(Phe) + 12 tRNA(Pro) + 17 tRNA(Ser) + 18 tRNA(Thr) + 4 tRNA(Trp) + 12 tRNA(Tyr) + 18 tRNA(Val) + YBR265W_peptide in the cytoplasm. r_YBR265W_peptide_translation, no gene assigned.
- 3518 H2O + 1759 ATP + 1759 GTP + 36 Ala-tRNA(Ala) + 25 Arg-tRNA(Arg) + 57 Asn-tRNA(Asn) + 47 Asp-tRNA(Asp) + 11 Cys-tRNA(Cys) + 41 Gln-tRNA(Gln) + 54 Glu-tRNA(Glu) + 57 Gly-tRNA(Gly) + 20 His-tRNA(His) + 73 Ile-tRNA(Ile) + 92 Leu-tRNA(Leu) + 51 Lys-tRNA(Lys) + 9 Met-tRNA(Met) + 35 Phe-tRNA(Phe) + 29 Pro-tRNA(Pro) + 93 Ser-tRNA(Ser) + 53 Thr-tRNA(Thr) + 16 Trp-tRNA(Trp) + 27 Tyr-tRNA(Tyr) + 53 Val-tRNA(Val) → 3518 H+ + 3518 phosphate + 1759 ADP + 1759 GDP + 36 tRNA(Ala) + 25 tRNA(Arg) + 57 tRNA(Asn) + 47 tRNA(Asp) + 11 tRNA(Cys) + 41 tRNA(Gln) + 54 tRNA(Glu) + 57 tRNA(Gly) + 20 tRNA(His) + 73 tRNA(Ile) + 92 tRNA(Leu) + 51 tRNA(Lys) + 9 tRNA(Met) + 35 tRNA(Phe) + 29 tRNA(Pro) + 93 tRNA(Ser) + 53 tRNA(Thr) + 16 tRNA(Trp) + 27 tRNA(Tyr) + 53 tRNA(Val) + YBR281C_peptide in the cytoplasm. r_YBR281C_peptide_translation, no gene assigned.
- 1202 H2O + 601 ATP + 601 GTP + 27 Ala-tRNA(Ala) + 14 Arg-tRNA(Arg) + 8 Asn-tRNA(Asn) + 14 Asp-tRNA(Asp) + 4 Cys-tRNA(Cys) + 7 Gln-tRNA(Gln) + 9 Glu-tRNA(Glu) + 28 Gly-tRNA(Gly) + 2 His-tRNA(His) + 18 Ile-tRNA(Ile) + 30 Leu-tRNA(Leu) + 23 Lys-tRNA(Lys) + 8 Met-tRNA(Met) + 14 Phe-tRNA(Phe) + 11 Pro-tRNA(Pro) + 26 Ser-tRNA(Ser) + 25 Thr-tRNA(Thr) + Trp-tRNA(Trp) + 11 Tyr-tRNA(Tyr) + 20 Val-tRNA(Val) → 1202 H+ + 1202 phosphate + 601 ADP + 601 GDP + 27 tRNA(Ala) + 14 tRNA(Arg) + 8 tRNA(Asn) + 14 tRNA(Asp) + 4 tRNA(Cys) + 7 tRNA(Gln) + 9 tRNA(Glu) + 28 tRNA(Gly) + 2 tRNA(His) + 18 tRNA(Ile) + 30 tRNA(Leu) + 23 tRNA(Lys) + 8 tRNA(Met) + 14 tRNA(Phe) + 11 tRNA(Pro) + 26 tRNA(Ser) + 25 tRNA(Thr) + tRNA(Trp) + 11 tRNA(Tyr) + 20 tRNA(Val) + YBR291C_peptide in the cytoplasm. r_YBR291C_peptide_translation, no gene assigned.
- 1902 H2O + 951 ATP + 951 GTP + 27 Ala-tRNA(Ala) + 16 Arg-tRNA(Arg) + 21 Asn-tRNA(Asn) + 9 Asp-tRNA(Asp) + 8 Cys-tRNA(Cys) + 13 Gln-tRNA(Gln) + 7 Glu-tRNA(Glu) + 39 Gly-tRNA(Gly) + 3 His-tRNA(His) + 49 Ile-tRNA(Ile) + 74 Leu-tRNA(Leu) + 20 Lys-tRNA(Lys) + 11 Met-tRNA(Met) + 33 Phe-tRNA(Phe) + 14 Pro-tRNA(Pro) + 58 Ser-tRNA(Ser) + 31 Thr-tRNA(Thr) + 6 Trp-tRNA(Trp) + 14 Tyr-tRNA(Tyr) + 22 Val-tRNA(Val) → 1902 H+ + 1902 phosphate + 951 ADP + 951 GDP + 27 tRNA(Ala) + 16 tRNA(Arg) + 21 tRNA(Asn) + 9 tRNA(Asp) + 8 tRNA(Cys) + 13 tRNA(Gln) + 7 tRNA(Glu) + 39 tRNA(Gly) + 3 tRNA(His) + 49 tRNA(Ile) + 74 tRNA(Leu) + 20 tRNA(Lys) + 11 tRNA(Met) + 33 tRNA(Phe) + 14 tRNA(Pro) + 58 tRNA(Ser) + 31 tRNA(Thr) + 6 tRNA(Trp) + 14 tRNA(Tyr) + 22 tRNA(Val) + YBR293W_peptide in the cytoplasm. r_YBR293W_peptide_translation, no gene assigned.